EMBL GEMs Bdellovibrio bacteriovorus W: Glycine, serine, alanine, and threonine metabolism
Organism: Bdellovibrio bacteriovorus W
3 reactions and 3 genes.
The model file names no subsystems; reactions are grouped by the subsystem or pathway that their identifiers have in BiGG, VMH, KEGG or MetaCyc, so a group may be only a fragment of its pathway.

reaction | equation | compartment | EC | gene rule | PMID
HSDx | L-Homoserine + Nicotinamide adenine dinucleotide ⇌ L-Aspartate 4-semialdehyde + H+ + Nicotinamide adenine dinucleotide - reduced | cytosol | 1.1.1.3 | - | -
L-allo-Threonine Aldolase | L-Allo-threonine → Acetaldehyde + Glycine | cytosol | 4.1.2.5 | WP_025307402.1 or WP_025308072.1 or WP_025308207.1 | -
Threonine aldolase | L-Threonine → Acetaldehyde + Glycine | cytosol | 4.1.2.5 | WP_025307402.1 or WP_025308072.1 or WP_025308207.1 | -

Genes: WP_025307402.1, WP_025308072.1, WP_025308207.1